A KEGG organism pathway
Organism: Saccharolobus solfataricus SARC-C (Prokaryotes > Archaea > Thermoproteota > Saccharolobus)
Genes are placed on KEGG's reference pathway by orthology. The organism may not use every step.

Genes:
* SULC_1288: AAA family ATPase [K03420]
* psmA (SULC_1820): archaeal proteasome endopeptidase complex subunit alpha [K03432; EC 3.4.25.1]
* psmB (SULC_1294): archaeal proteasome endopeptidase complex subunit beta [K03433; EC 3.4.25.1]
* psmB (SULC_1854): archaeal proteasome endopeptidase complex subunit beta [K03433; EC 3.4.25.1]

Name of this pathway: Proteasome - Saccharolobus solfataricus SARC-C
KEGG pathway ssof03050
Class: Genetic Information Processing > Folding, sorting and degradation
